SRR9220353.asm1 (Gibbons-Lab/2021_microbiome_course_data): Glycerophospholipid metabolism (part 2 of 2)
Organism: an organism or community that the file does not name
163 reactions and 28 genes.
The model file names no subsystems; reactions are grouped by the subsystem or pathway that their identifiers have in BiGG, VMH, KEGG or MetaCyc, so a group may be only a fragment of its pathway.

- 2-Acyl-sn-glycero-3-phosphoglycerol (n-C14:1) + H2O -> Glycerophosphoglycerol + H+ + Tetradecenoate (n-C14:1) in the cytosol. Lysophospholipase L2 (2-acylglycerophosphoglycerol, n-C14:1), encoded by k141_178_57. MetaNetX MNXR101192.
- 2-Acyl-sn-glycero-3-phosphoglycerol (n-C16:1) + H2O -> Glycerophosphoglycerol + H+ + Hexadecenoate (n-C16:1) in the cytosol. Lysophospholipase L2 (2-acylglycerophosphoglycerol, n-C16:1), encoded by k141_178_57. MetaNetX MNXR101194.
- H2O + Phosphatidylglycerophosphate (didodecanoyl, n-C12:0) -> Phosphatidylglycerol (didodecanoyl, n-C12:0) + Phosphate in the periplasm. Phosphatidylglycerol phosphate phosphatase (periplasm, n-C14:0) (EC 3.1.3.27), encoded by k141_111_141 or k141_146_85. MetaNetX MNXR102560.
- 2 Phosphatidylglycerol (didodecanoyl, n-C12:0) <-> Cardiolipin (tetradodecanoyl, n-C12:0) + Glycerol in the periplasm. Cardiolipin synthase (periplasmic, n-C12:0), encoded by k141_111_244 or k141_111_523 or k141_111_816. MetaNetX MNXR96781.
- Cardiolipin (tetradodecanoyl, n-C12:0) + H2O -> H+ + 1,2-didodecanoyl-sn-glycerol 3-phosphate + Phosphatidylglycerol (didodecanoyl, n-C12:0) in the periplasm. Cardiolipin hydrolase (periplasm, n-C12:0), no gene assigned. MetaNetX MNXR96774.
- H2O + 1,2-didodecanoyl-sn-glycerol 3-phosphate -> 2-dodecanoyl-sn-glycerol 3-phosphate + Dodecanoate (n-C12:0) in the periplasm. Phospholipase A1 (phosphatidate, n-C12:0) (periplasm) (EC 3.1.1.32), encoded by k141_178_52. MetaNetX MNXR102967.
- H2O + 1,2-didodecanoyl-sn-glycerol 3-phosphate -> 1-dodecanoyl-sn-glycerol 3-phosphate + Dodecanoate (n-C12:0) + H+ in the periplasm. Phospholipase A2 (phosphatidate, n-C12:0) (periplasm) (EC 3.1.1.4), encoded by k141_178_52. MetaNetX MNXR102989.
- 1-dodecanoyl-sn-glycerol 3-phosphate + H2O -> Dodecanoate (n-C12:0) + Glycerol 3-phosphate + H+ in the periplasm. Lysophospholipase L1 (2-acylglycerophosphotidate, n-C12:0) (periplasm) (EC 3.1.1.5), encoded by k141_146_6. MetaNetX MNXR101141.
- H2O + Phosphatidylglycerol (didodecanoyl, n-C12:0) -> 2-Acyl-sn-glycero-3-phosphoglycerol (n-C12:0) + Dodecanoate (n-C12:0) + H+ in the periplasm. Phospholipase A1 (phosphatidylglycerol, n-C12:0) (periplasm), encoded by k141_178_52. MetaNetX MNXR102981.
- H2O + Phosphatidylglycerol (didodecanoyl, n-C12:0) -> 1-Acyl-sn-glycero-3-phosphoglycerol (n-C12:0) + Dodecanoate (n-C12:0) + H+ in the periplasm. Phospholipase A2 (phosphatidylglycerol, n-C12:0) (periplasm), encoded by k141_178_52. MetaNetX MNXR103003.
- 1-Acyl-sn-glycero-3-phosphoglycerol (n-C12:0) + H2O -> Dodecanoate (n-C12:0) + Glycerophosphoglycerol + H+ in the periplasm. Lysophospholipase L1 (2-acylglycerophosphoglycerol, n-C12:0) (periplasm), encoded by k141_146_6. MetaNetX MNXR101155.
- Glycerophosphoglycerol + H2O -> Glycerol 3-phosphate + Glycerol + H+ in the periplasm. Glycerophosphodiester phosphodiesterase (Glycerophosphoglycerol) (EC 3.1.4.46), encoded by k141_66_6. MetaNetX MNXR100413.
- 2 Phosphatidylglycerol (ditetradecanoyl, n-C14:0) <-> Cardiolipin (tetratetradecanoyl, n-C14:0) + Glycerol in the periplasm. Cardiolipin synthase (periplasmic, n-C14:0), encoded by k141_111_244 or k141_111_523 or k141_111_816. MetaNetX MNXR96782.
- Cardiolipin (tetratetradecanoyl, n-C14:0) + H2O -> H+ + 1,2-ditetradecanoyl-sn-glycerol 3-phosphate + Phosphatidylglycerol (ditetradecanoyl, n-C14:0) in the periplasm. Cardiolipin hydrolase (periplasm, n-C14:0), no gene assigned. MetaNetX MNXR96775.
- H2O + 1,2-ditetradecanoyl-sn-glycerol 3-phosphate -> 1,2-Diacyl-sn-glycerol (ditetradecanoyl, n-C14:0) + Phosphate in the periplasm. Phosphatidate phosphatase (periplasmic, n-C14:0), encoded by k141_111_141. MetaNetX MNXR102348.
- H2O + Phosphatidylglycerol (ditetradecanoyl, n-C14:0) -> 2-Acyl-sn-glycero-3-phosphoglycerol (n-C14:0) + H+ + Tetradecanoate (n-C14:0) in the periplasm. Phospholipase A1 (phosphatidylglycerol, n-C14:0) (periplasm), encoded by k141_178_52. MetaNetX MNXR102982.
- 2 Phosphatidylglycerol (ditetradec-7-enoyl, n-C14:1) <-> Cardiolipin (tetratetradec-7-enoyl, n-C14:1) + Glycerol in the periplasm. Cardiolipin synthase (periplasmic, n-C14:1), encoded by k141_111_244 or k141_111_523 or k141_111_816. MetaNetX MNXR96783.
- Cardiolipin (tetratetradec-7-enoyl, n-C14:1) + H2O -> H+ + 1,2-ditetradec-7-enoyl-sn-glycerol 3-phosphate + Phosphatidylglycerol (ditetradec-7-enoyl, n-C14:1) in the periplasm. Cardiolipin hydrolase (periplasm, n-C14:1), no gene assigned. MetaNetX MNXR96776.
- H2O + 1,2-ditetradec-7-enoyl-sn-glycerol 3-phosphate -> 2-tetradec-7-enoyl-sn-glycerol 3-phosphate + Tetradecenoate (n-C14:1) in the periplasm. Phospholipase A1 (phosphatidate, n-C14:1) (periplasm) (EC 3.1.1.32), encoded by k141_178_52. MetaNetX MNXR102969.
- H2O + 1,2-ditetradec-7-enoyl-sn-glycerol 3-phosphate -> 1-tetradec-7-enoyl-sn-glycerol 3-phosphate + H+ + Tetradecenoate (n-C14:1) in the periplasm. Phospholipase A2 (phosphatidate, n-C14:1) (periplasm) (EC 3.1.1.4), encoded by k141_178_52. MetaNetX MNXR102991.
- 1-tetradec-7-enoyl-sn-glycerol 3-phosphate + H2O -> Glycerol 3-phosphate + H+ + Tetradecenoate (n-C14:1) in the periplasm. Lysophospholipase L1 (2-acylglycerophosphotidate, n-C14:1) (periplasm) (EC 3.1.1.5), encoded by k141_146_6. MetaNetX MNXR101143.
- H2O + Phosphatidylglycerol (ditetradec-7-enoyl, n-C14:1) -> 2-Acyl-sn-glycero-3-phosphoglycerol (n-C14:1) + H+ + Tetradecenoate (n-C14:1) in the periplasm. Phospholipase A1 (phosphatidylglycerol, n-C14:1) (periplasm), encoded by k141_178_52. MetaNetX MNXR102983.
- H2O + Phosphatidylglycerol (ditetradec-7-enoyl, n-C14:1) -> 1-Acyl-sn-glycero-3-phosphoglycerol (n-C14:1) + H+ + Tetradecenoate (n-C14:1) in the periplasm. Phospholipase A2 (phosphatidylglycerol, n-C14:1) (periplasm), encoded by k141_178_52. MetaNetX MNXR103005.
- 1-Acyl-sn-glycero-3-phosphoglycerol (n-C14:1) + H2O -> Glycerophosphoglycerol + H+ + Tetradecenoate (n-C14:1) in the periplasm. Lysophospholipase L1 (2-acylglycerophosphoglycerol, n-C14:1) (periplasm), encoded by k141_146_6. MetaNetX MNXR101157.
- 2 Phosphatidylglycerol (dihexadecanoyl, n-C16:0) <-> Cardiolipin (tetrahexadecanoyl, n-C16:0) + Glycerol in the periplasm. Cardiolipin synthase (periplasmic, n-C16:0), encoded by k141_111_244 or k141_111_523 or k141_111_816. MetaNetX MNXR96784.
- Cardiolipin (tetrahexadecanoyl, n-C16:0) + H2O -> H+ + 1,2-dihexadecanoyl-sn-glycerol 3-phosphate + Phosphatidylglycerol (dihexadecanoyl, n-C16:0) in the periplasm. Cardiolipin hydrolase (periplasm, n-C16:0), no gene assigned. MetaNetX MNXR96777.
- H2O + 1,2-dihexadecanoyl-sn-glycerol 3-phosphate -> 1,2-Diacyl-sn-glycerol (dihexadecanoyl, n-C16:0) + Phosphate in the periplasm. Phosphatidate phosphatase (periplasmic, n-C16:0) (EC 3.1.3.4), encoded by k141_111_141. MetaNetX MNXR102350.
- H2O + Phosphatidylglycerol (dihexadecanoyl, n-C16:0) -> 2-Acyl-sn-glycero-3-phosphoglycerol (n-C16:0) + H+ + Hexadecanoate (n-C16:0) in the periplasm. Phospholipase A1 (phosphatidylglycerol, n-C16:0) (periplasm), encoded by k141_178_52. MetaNetX MNXR102984.
- 2 Phosphatidylglycerol (dihexadec-9-enoyl, n-C16:1) <-> Cardiolipin (tetrahexadec-9-enoyl, n-C16:1) + Glycerol in the periplasm. Cardiolipin synthase (periplasmic, n-C16:1), encoded by k141_111_244 or k141_111_523 or k141_111_816. MetaNetX MNXR96786.
- Cardiolipin (tetrahexadec-9-enoyl, n-C16:1) + H2O -> H+ + 1,2-dihexadec-9-enoyl-sn-glycerol 3-phosphate + Phosphatidylglycerol (dihexadec-9-enoyl, n-C16:1) in the periplasm. Cardiolipin hydrolase (periplasm, n-C16:1), no gene assigned. MetaNetX MNXR96778.
- H2O + 1,2-dihexadec-9-enoyl-sn-glycerol 3-phosphate -> 2-hexadec-9-enoyl-sn-glycerol 3-phosphate + Hexadecenoate (n-C16:1) in the periplasm. Phospholipase A1 (phosphatidate, n-C16:1) (periplasm), encoded by k141_178_52. MetaNetX MNXR102971.
- H2O + 1,2-dihexadec-9-enoyl-sn-glycerol 3-phosphate -> 1-hexadec-9-enoyl-sn-glycerol 3-phosphate + H+ + Hexadecenoate (n-C16:1) in the periplasm. Phospholipase A2 (phosphatidate, n-C16:1) (periplasm), encoded by k141_178_52. MetaNetX MNXR102993.
- 1-hexadec-9-enoyl-sn-glycerol 3-phosphate + H2O -> Glycerol 3-phosphate + H+ + Hexadecenoate (n-C16:1) in the periplasm. Lysophospholipase L1 (2-acylglycerophosphotidate, n-C16:1) (periplasm), encoded by k141_146_6. MetaNetX MNXR101145.
- H2O + Phosphatidylglycerol (dihexadec-9-enoyl, n-C16:1) -> 2-Acyl-sn-glycero-3-phosphoglycerol (n-C16:1) + H+ + Hexadecenoate (n-C16:1) in the periplasm. Phospholipase A1 (phosphatidylglycerol, n-C16:1) (periplasm), encoded by k141_178_52. MetaNetX MNXR102985.
- H2O + Phosphatidylglycerol (dihexadec-9-enoyl, n-C16:1) -> 1-Acyl-sn-glycero-3-phosphoglycerol (n-C16:1) + H+ + Hexadecenoate (n-C16:1) in the periplasm. Phospholipase A2 (phosphatidylglycerol, n-C16:1) (periplasm), encoded by k141_178_52. MetaNetX MNXR103007.
- 1-Acyl-sn-glycero-3-phosphoglycerol (n-C16:1) + H2O -> Glycerophosphoglycerol + H+ + Hexadecenoate (n-C16:1) in the periplasm. Lysophospholipase L1 (2-acylglycerophosphoglycerol, n-C16:1) (periplasm), encoded by k141_146_6. MetaNetX MNXR101159.
- 2 Phosphatidylglycerol (dioctadecanoyl, n-C18:0) <-> Cardiolipin (tetraoctadecanoyl, n-C18:0) + Glycerol in the periplasm. Cardiolipin synthase (periplasmic, n-C18:0), encoded by k141_111_244 or k141_111_523 or k141_111_816. MetaNetX MNXR96787.
- Cardiolipin (tetraoctadecanoyl, n-C18:0) + H2O -> H+ + 1,2-dioctadecanoyl-sn-glycerol 3-phosphate + Phosphatidylglycerol (dioctadecanoyl, n-C18:0) in the periplasm. Cardiolipin hydrolase (periplasm, n-C18:0), no gene assigned. MetaNetX MNXR96779.
- H2O + 1,2-dioctadecanoyl-sn-glycerol 3-phosphate -> 1,2-Diacyl-sn-glycerol (dioctadecanoyl, n-C18:0) + Phosphate in the periplasm. Phosphatidate phosphatase (periplasmic, n-C18:0), encoded by k141_111_141. MetaNetX MNXR102354.
- H2O + Phosphatidylglycerol (dioctadecanoyl, n-C18:0) -> 2-Acyl-sn-glycero-3-phosphoglycerol (n-C18:0) + H+ + Octadecanoate (n-C18:0) in the periplasm. Phospholipase A1 (phosphatidylglycerol, n-C18:0) (periplasm), encoded by k141_178_52. MetaNetX MNXR102986.
- 2 Phosphatidylglycerol (dioctadec-11-enoyl, n-C18:1) <-> Cardiolipin (tetraoctadec-11-enoyl, n-C18:1) + Glycerol in the periplasm. Cardiolipin synthase (periplasmic, n-C18:1), encoded by k141_111_244 or k141_111_523 or k141_111_816. MetaNetX MNXR96788.
- Cardiolipin (tetraoctadec-11-enoyl, n-C18:1) + H2O -> H+ + 1,2-dioctadec-11-enoyl-sn-glycerol 3-phosphate + Phosphatidylglycerol (dioctadec-11-enoyl, n-C18:1) in the periplasm. Cardiolipin hydrolase (periplasm, n-C18:1), no gene assigned. MetaNetX MNXR96780.
- H2O + 1,2-dioctadec-11-enoyl-sn-glycerol 3-phosphate -> 1,2-Diacyl-sn-glycerol (dioctadec-11-enoyl, n-C18:1) + Phosphate in the periplasm. Phosphatidate phosphatase (periplasmic, n-C18:1), encoded by k141_111_141. MetaNetX MNXR102356.
- H2O + Phosphatidylglycerol (dioctadec-11-enoyl, n-C18:1) -> 2-Acyl-sn-glycero-3-phosphoglycerol (n-C18:1) + H+ + Vaccenic acid in the periplasm. Phospholipase A1  phosphatidylglycerol  n C181   periplasm, no gene assigned.
- H2O + Phosphatidylglycerol (dioctadec-11-enoyl, n-C18:1) -> 2-Acyl-sn-glycero-3-phosphoglycerol (n-C18:1) + H+ + Octadecenoate (n-C18:1) in the periplasm. Phospholipase A1 (phosphatidylglycerol, n-C18:1) (periplasm), encoded by k141_178_52. MetaNetX MNXR102987.
- H2O + Phosphatidylglycerophosphate (ditetradecanoyl, n-C14:0) -> Phosphatidylglycerol (ditetradecanoyl, n-C14:0) + Phosphate in the periplasm. Phosphatidylglycerol phosphate phosphatase (periplasm, n-C14:0), encoded by k141_111_141 or k141_146_85. MetaNetX MNXR102561.
- H2O + Phosphatidylglycerophosphate (ditetradec-7-enoyl, n-C14:1) -> Phosphatidylglycerol (ditetradec-7-enoyl, n-C14:1) + Phosphate in the periplasm. Phosphatidylglycerol phosphate phosphatase (periplasm, n-C14:1), encoded by k141_111_141 or k141_146_85. MetaNetX MNXR102562.
- H2O + Phosphatidylglycerophosphate (dihexadecanoyl, n-C16:0) -> Phosphatidylglycerol (dihexadecanoyl, n-C16:0) + Phosphate in the periplasm. Phosphatidylglycerol phosphate phosphatase (periplasm, n-C16:0) (EC 3.1.3.27), encoded by k141_111_141 or k141_146_85. MetaNetX MNXR102563.
- H2O + Phosphatidylglycerophosphate (dihexadec-9-enoyl, n-C16:1) -> Phosphatidylglycerol (dihexadec-9-enoyl, n-C16:1) + Phosphate in the periplasm. Phosphatidylglycerol phosphate phosphatase (periplasm, n-C16:1) (EC 3.1.3.27), encoded by k141_111_141 or k141_146_85. MetaNetX MNXR102565.
- H2O + Phosphatidylglycerophosphate (dioctadecanoyl, n-C18:0) -> Phosphatidylglycerol (dioctadecanoyl, n-C18:0) + Phosphate in the periplasm. Phosphatidylglycerol phosphate phosphatase (periplasm, n-C18:0) (EC 3.1.3.27), encoded by k141_111_141 or k141_146_85. MetaNetX MNXR102566.
- H2O + Phosphatidylglycerophosphate (dioctadec-11-enoyl, n-C18:1) -> Phosphatidylglycerol (dioctadec-11-enoyl, n-C18:1) + Phosphate in the periplasm. Phosphatidylglycerol phosphate phosphatase (periplasm, n-C18:1) (EC 3.1.3.27), encoded by k141_111_141 or k141_146_85. MetaNetX MNXR102567.
- H2O + Phosphatidylethanolamine (didodecanoyl, n-C12:0) -> 2-Acyl-sn-glycero-3-phosphoethanolamine (n-C12:0) + Dodecanoate (n-C12:0) + H+ in the periplasm. Phospholipase A1 (phosphatidylethanolamine, n-C12:0) (periplasm), encoded by k141_178_52. MetaNetX MNXR102974.
- H2O + Phosphatidylethanolamine (ditetradecanoyl, n-C14:0) -> 2-Acyl-sn-glycero-3-phosphoethanolamine (n-C14:0) + H+ + Tetradecanoate (n-C14:0) in the periplasm. Phospholipase A1 (phosphatidylethanolamine, n-C14:0) (periplasm), encoded by k141_178_52. MetaNetX MNXR102975.
- H2O + Phosphatidylethanolamine (ditetradec-7-enoyl, n-C14:1) -> 2-Acyl-sn-glycero-3-phosphoethanolamine (n-C14:1) + H+ + Tetradecenoate (n-C14:1) in the periplasm. Phospholipase A1 (phosphatidylethanolamine, n-C14:1) (periplasm), encoded by k141_178_52. MetaNetX MNXR102976.
- H2O + Phosphatidylethanolamine (dihexadecanoyl, n-C16:0) -> 2-Acyl-sn-glycero-3-phosphoethanolamine (n-C16:0) + H+ + Hexadecanoate (n-C16:0) in the periplasm. Phospholipase A1 (phosphatidylethanolamine, n-C16:0) (periplasm) (EC 3.1.1.32), encoded by k141_178_52. MetaNetX MNXR102977.
- H2O + Phosphatidylethanolamine (dihexadec-9enoyl, n-C16:1) -> 2-Acyl-sn-glycero-3-phosphoethanolamine (n-C16:1) + H+ + Hexadecenoate (n-C16:1) in the periplasm. Phospholipase A1 (phosphatidylethanolamine, n-C16:1) (periplasm), encoded by k141_178_52. MetaNetX MNXR102978.
- H2O + Phosphatidylethanolamine (dioctadecanoyl, n-C18:0) -> 2-Acyl-sn-glycero-3-phosphoethanolamine (n-C18:0) + H+ + Octadecanoate (n-C18:0) in the periplasm. Phospholipase A1 (phosphatidylethanolamine, n-C18:0) (periplasm) (EC 3.1.1.32), encoded by k141_178_52. MetaNetX MNXR102979.
- H2O + Phosphatidylethanolamine (dioctadec-11-enoyl, n-C18:1) -> 2-Acyl-sn-glycero-3-phosphoethanolamine (n-C18:1) + H+ + Octadecenoate (n-C18:1) in the periplasm. Phospholipase A1 (phosphatidylethanolamine, n-C18:1) (periplasm), encoded by k141_178_52. MetaNetX MNXR102980.
- H2O + Phosphatidylethanolamine (didodecanoyl, n-C12:0) -> 1-Acyl-sn-glycero-3-phosphoethanolamine (n-C12:0) + Dodecanoate (n-C12:0) + H+ in the periplasm. Phospholipase A2 (phosphatidylethanolamine, n-C12:0) (periplasm), encoded by k141_178_52. MetaNetX MNXR102996.
- 1-Acyl-sn-glycero-3-phosphoethanolamine (n-C12:0) + H2O -> Dodecanoate (n-C12:0) + Sn-Glycero-3-phosphoethanolamine + H+ in the periplasm. Lysophospholipase L1 (2-acylglycerophosphoethanolamine, n-C12:0) (periplasm), encoded by k141_146_6. MetaNetX MNXR101148.
- Sn-Glycero-3-phosphoethanolamine + H2O -> Ethanolamine + Glycerol 3-phosphate + H+ in the periplasm. Glycerophosphodiester phosphodiesterase (Glycerophosphoethanolamine) (EC 3.1.4.2, 3.1.4.46), encoded by k141_66_6. Rhea 29319, 29320; KEGG R01470; MetaNetX MNXR100411.
- H2O + Phosphatidylethanolamine (ditetradec-7-enoyl, n-C14:1) -> 1-Acyl-sn-glycero-3-phosphoethanolamine (n-C14:1) + H+ + Tetradecenoate (n-C14:1) in the periplasm. Phospholipase A2 (phosphatidylethanolamine, n-C14:1) (periplasm), encoded by k141_178_52. MetaNetX MNXR102998.
- 1-Acyl-sn-glycero-3-phosphoethanolamine (n-C14:1) + H2O -> Sn-Glycero-3-phosphoethanolamine + H+ + Tetradecenoate (n-C14:1) in the periplasm. Lysophospholipase L1 (2-acylglycerophosphoethanolamine, n-C14:1) (periplasm), encoded by k141_146_6. MetaNetX MNXR101150.
- H2O + Phosphatidylethanolamine (dihexadec-9enoyl, n-C16:1) -> 1-Acyl-sn-glycero-3-phosphoethanolamine (n-C16:1) + H+ + Hexadecenoate (n-C16:1) in the periplasm. Phospholipase A2 (phosphatidylethanolamine, n-C16:1) (periplasm), encoded by k141_178_52. MetaNetX MNXR103000.
- 1-Acyl-sn-glycero-3-phosphoethanolamine (n-C16:1) + H2O -> Sn-Glycero-3-phosphoethanolamine + H+ + Hexadecenoate (n-C16:1) in the periplasm. Lysophospholipase L1 (2-acylglycerophosphoethanolamine, n-C16:1) (periplasm), encoded by k141_146_6. MetaNetX MNXR101152.
- CDP-1,2-ditetradecanoylglycerol + H2O -> CMP + 2 H+ + 1,2-ditetradecanoyl-sn-glycerol 3-phosphate in the cytosol. CDP-Diacylglycerol pyrophostatase (n-C14:0) (EC 3.6.1.26), encoded by k141_61_64. MetaNetX MNXR96501.
- CTP + H+ + 1,2-ditetradecanoyl-sn-glycerol 3-phosphate -> CDP-1,2-ditetradecanoylglycerol + Diphosphate in the cytosol. CDP-diacylglycerol synthetase (n-C14:0) (EC 2.7.7.41), encoded by k141_161_69. MetaNetX MNXR97155.
- H2O + 1,2-ditetradecanoyl-sn-glycerol 3-phosphate -> 1,2-Diacyl-sn-glycerol (ditetradecanoyl, n-C14:0) + Phosphate in the cytosol. Phosphatidate phosphatase (n-C14:0), encoded by k141_111_141. MetaNetX MNXR102348.
- 1,2-Diacyl-sn-glycerol (ditetradecanoyl, n-C14:0) + ATP -> ADP + H+ + 1,2-ditetradecanoyl-sn-glycerol 3-phosphate in the cytosol. Diacylglycerol kinase (n-C14:0), encoded by k141_126_52. MetaNetX MNXR97092.
- CDP-1,2-dihexadecanoylglycerol + H2O -> CMP + 2 H+ + 1,2-dihexadecanoyl-sn-glycerol 3-phosphate in the cytosol. CDP-Diacylglycerol pyrophostatase (n-C16:0) (EC 3.6.1.26), encoded by k141_61_64. MetaNetX MNXR96503.
- CTP + H+ + 1,2-dihexadecanoyl-sn-glycerol 3-phosphate -> CDP-1,2-dihexadecanoylglycerol + Diphosphate in the cytosol. CDP-diacylglycerol synthetase (n-C16:0) (EC 2.7.7.41), encoded by k141_161_69. MetaNetX MNXR97157.
- H2O + 1,2-dihexadecanoyl-sn-glycerol 3-phosphate -> 1,2-Diacyl-sn-glycerol (dihexadecanoyl, n-C16:0) + Phosphate in the cytosol. Phosphatidate phosphatase (n-C16:0) (EC 3.1.3.4), encoded by k141_111_141. MetaNetX MNXR102350.
- 1,2-Diacyl-sn-glycerol (dihexadecanoyl, n-C16:0) + ATP -> ADP + H+ + 1,2-dihexadecanoyl-sn-glycerol 3-phosphate in the cytosol. Diacylglycerol kinase (n-C16:0) (EC 2.7.1.107), encoded by k141_102_144 or k141_126_52. MetaNetX MNXR97094.
- CDP-1,2-dioctadecanoylglycerol + H2O -> CMP + 2 H+ + 1,2-dioctadecanoyl-sn-glycerol 3-phosphate in the cytosol. CDP-Diacylglycerol pyrophostatase (n-C18:0) (EC 3.6.1.26), encoded by k141_61_64. MetaNetX MNXR96506.
- CTP + H+ + 1,2-dioctadecanoyl-sn-glycerol 3-phosphate -> CDP-1,2-dioctadecanoylglycerol + Diphosphate in the cytosol. CDP-diacylglycerol synthetase (n-C18:0) (EC 2.7.7.41), encoded by k141_161_69. MetaNetX MNXR97160.
- H2O + 1,2-dioctadecanoyl-sn-glycerol 3-phosphate -> 1,2-Diacyl-sn-glycerol (dioctadecanoyl, n-C18:0) + Phosphate in the cytosol. Phosphatidate phosphatase (n-C18:0), encoded by k141_111_141. MetaNetX MNXR102354.
- 1,2-Diacyl-sn-glycerol (dioctadecanoyl, n-C18:0) + ATP -> ADP + H+ + 1,2-dioctadecanoyl-sn-glycerol 3-phosphate in the cytosol. Diacylglycerol kinase (n-C18:0), encoded by k141_126_52. MetaNetX MNXR97098.
- CDP-1,2-dioctadec-11-enoylglycerol + H2O -> CMP + 2 H+ + 1,2-dioctadec-11-enoyl-sn-glycerol 3-phosphate in the cytosol. CDP-Diacylglycerol pyrophostatase (n-C18:1) (EC 3.6.1.26), encoded by k141_61_64. MetaNetX MNXR96507.
- CTP + H+ + 1,2-dioctadec-11-enoyl-sn-glycerol 3-phosphate -> CDP-1,2-dioctadec-11-enoylglycerol + Diphosphate in the cytosol. CDP-diacylglycerol synthetase (n-C18:1) (EC 2.7.7.41), encoded by k141_161_69. MetaNetX MNXR97161.
- H2O + 1,2-dioctadec-11-enoyl-sn-glycerol 3-phosphate -> 1,2-Diacyl-sn-glycerol (dioctadec-11-enoyl, n-C18:1) + Phosphate in the cytosol. Phosphatidate phosphatase (n-C18:1), encoded by k141_111_141. MetaNetX MNXR102356.
- 1,2-Diacyl-sn-glycerol (dioctadec-11-enoyl, n-C18:1) + ATP -> ADP + H+ + 1,2-dioctadec-11-enoyl-sn-glycerol 3-phosphate in the cytosol. Diacylglycerol kinase (n-C18:1), encoded by k141_126_52. MetaNetX MNXR97100.